One subsystem of Model Exported from COBRA Toolbox (hongzhonglu/yeast_GEM_multi_omics_analysis), a genome-scale metabolic model of Saccharomyces cerevisiae S288C: 30 reactions and 17 genes.

reaction | equation | compartment | EC | gene rule | PMID
acyl-CoA:sterol acyltransferase (oleoyl-CoA:ergosterol), ER membrane | oleoyl-CoA + ergosterol → CoA + ergosteryl oleate | cytoplasm | - | ARE1 [YCR048W] or ARE2 [YNR019W] | -
C-8 sterol isomerase | fecosterol → episterol | cytoplasm | - | ERG2 [YMR202W] | -
C-5 sterol desaturase | episterol + H+ + NADPH + oxygen → ergosta-5,7,24(28)-trien-3beta-ol + 2 H2O + NADP(+) | cytoplasm | - | ERG3 [YLR056W] | -
C-22 sterol desaturase (NADP) | ergosta-5,7,24(28)-trien-3beta-ol + H+ + NADPH + oxygen → ergosta-5,7,22,24(28)-tetraen-3beta-ol + 2 H2O + NADP(+) | cytoplasm | - | ERG5 [YMR015C] | -
C-3 sterol dehydrogenase | NADP(+) + zymosterol intermediate 1c → CO2 + NADPH + zymosterol intermediate 2 | cytoplasm | - | ERG26 [YGL001C] | -
C-3 sterol keto reductase (zymosterol) | H+ + NADPH + zymosterol intermediate 2 → NADP(+) + zymosterol | cytoplasm | - | ERG27 [YLR100W] | -
cholestenol delta-isomerase, lumped reaction | oxygen + S-adenosyl-L-methionine + zymosterol → ergosta-5,7,22,24(28)-tetraen-3beta-ol + H+ + 2 H2O + S-adenosyl-L-homocysteine | cytoplasm | - | - | -
C-s24 sterol reductase | ergosta-5,7,22,24(28)-tetraen-3beta-ol + H+ + NADPH → ergosterol + NADP(+) | cytoplasm | - | ERG4 [YGL012W] | -
lanosterol synthase | (S)-2,3-epoxysqualene → lanosterol | cytoplasm | - | ERG7 [YHR072W] | -
cytochrome P450 lanosterol 14-alpha-demethylase (NADP) | 2 H+ + lanosterol + 3 NADPH + 3 oxygen → 4,4-dimethyl-5alpha-cholesta-8,14,24-trien-3beta-ol + formate + 4 H2O + 3 NADP(+) | cytoplasm | - | ERG11 [YHR007C] and NCP1 [YHR042W] | -
C-14 sterol reductase | 4,4-dimethyl-5alpha-cholesta-8,14,24-trien-3beta-ol + H+ + NADPH → 14-demethyllanosterol + NADP(+) | cytoplasm | - | ERG24 [YNL280C] | -
C-4 sterol methyl oxidase (4,4-dimethylzymosterol) | 14-demethyllanosterol + 5 H+ + 3 oxygen + 6 Ferrocytochrome b5 → 4beta-methylzymosterol-4alpha-carboxylic acid + 4 H2O + 6 Ferricytochrome b5 | cytoplasm | - | ERG25 [YGR060W] | -
C-3 sterol dehydrogenase (4-methylzymosterol) | 4beta-methylzymosterol-4alpha-carboxylic acid + NAD → 3-dehydro-4-methylzymosterol + CO2 + NADH | cytoplasm | - | ERG26 [YGL001C] | -
C-3 sterol keto reductase (4-methylzymosterol) | 3-dehydro-4-methylzymosterol + H+ + NADPH → 4alpha-methylzymosterol + NADP(+) | cytoplasm | - | ERG27 [YLR100W] | -
C-4 methyl sterol oxidase | 4alpha-methylzymosterol + H+ + NADPH + oxygen → H2O + NADP(+) + zymosterol intermediate 1a | cytoplasm | - | ERG25 [YGR060W] | -
C-4 methyl sterol oxidase | H+ + NADPH + oxygen + zymosterol intermediate 1a → 2 H2O + NADP(+) + zymosterol intermediate 1b | cytoplasm | - | ERG25 [YGR060W] | -
C-4 methyl sterol oxidase | NADPH + oxygen + zymosterol intermediate 1b → H2O + NADP(+) + zymosterol intermediate 1c | cytoplasm | - | ERG25 [YGR060W] | -
squalene epoxidase (NAD) | H+ + NADH + oxygen + squalene → (S)-2,3-epoxysqualene + H2O + NAD | cytoplasm | - | ERG1 [YGR175C] | -
squalene epoxidase (NADP) | H+ + NADPH + oxygen + squalene → (S)-2,3-epoxysqualene + H2O + NADP(+) | cytoplasm | - | ERG1 [YGR175C] | -
squalene synthase | 2 farnesyl diphosphate + H+ + NADPH → 2 diphosphate + NADP(+) + squalene | cytoplasm | - | ERG9 [YHR190W] | -
ergosteryl ester hydrolase (16:1), lipid particle | ergosteryl palmitoleate + H2O → ergosterol + H+ + palmitoleate | cytoplasm | - | TGL1 [YKL140W] or YEH1 [YLL012W] | -
ergosteryl ester hydrolase (18:1), lipid particle | H2O + ergosteryl oleate → ergosterol + H+ + oleate | cytoplasm | - | TGL1 [YKL140W] or YEH1 [YLL012W] | -
episteryl ester hydrolase (16:1), lipid particle | H2O + episteryl palmitoleate → H+ + palmitoleate + episterol | cytoplasm | - | YEH1 [YLL012W] | -
episteryl ester hydrolase (18:1), lipid particle | H2O + episteryl oleate → H+ + oleate + episterol | cytoplasm | - | YEH1 [YLL012W] | -
fecosteryl ester hydrolase (16:1), lipid particle | H2O + fecosteryl palmitoleate → fecosterol + H+ + palmitoleate | cytoplasm | - | YEH1 [YLL012W] | -
fecosteryl ester hydrolase (18:1), lipid particle | H2O + fecosteryl oleate → fecosterol + H+ + oleate | cytoplasm | - | YEH1 [YLL012W] | -
lanosteryl ester hydrolase (16:1), lipid particle | H2O + lanosteryl palmitoleate → H+ + palmitoleate + lanosterol | cytoplasm | - | YEH1 [YLL012W] | -
lanosteryl ester hydrolase (18:1), lipid particle | H2O + lanosteryl oleate → H+ + oleate + lanosterol | cytoplasm | - | YEH1 [YLL012W] | -
zymosteryl ester hydrolase (16:1), lipid particle | H2O + zymosteryl palmitoleate → H+ + zymosterol + palmitoleate | cytoplasm | - | YEH1 [YLL012W] | -
zymosteryl ester hydrolase (18:1), lipid particle | H2O + zymosteryl oleate → H+ + zymosterol + oleate | cytoplasm | - | YEH1 [YLL012W] | -

Genes: ARE1, ARE2, ERG24, ERG5, ERG26, ERG27, ERG25, ERG3, ERG2, ERG4, ERG11, NCP1, ERG7, ERG1, ERG9, TGL1, YEH1

Subsystem: Steroid biosynthesis